Histidine metabolism in an organism or community that the file does not name
Subsystem of S43_minglc_871_04-11-2021 (andreas-wagner-uzh/community-assembly-2022), a genome-scale metabolic model of an organism or community that the file does not name. It holds 8 reactions.
The model file names no subsystems; reactions are grouped by the subsystem or pathway that their identifiers have in BiGG, VMH, KEGG or MetaCyc, so a group may be only a fragment of its pathway.

- H2O + N-Formyl-L-glutamate -> L-Glutamate + for in the cytosol. N-Formyl-L-glutamate amidohydrolase, no gene assigned.
- ATP + ala-B + L-Histidine -> PPi + AMP + Carnosine in the cytosol. L-Histidine:beta-alanine ligase (AMP-forming), no gene assigned.
- L-Histidine -> CO2 + Histamine in the cytosol. L-Histidine carboxy-lyase, no gene assigned.
- Imidazole pyruvate -> CO2 + Imidazole acetaldehyde in the cytosol. rxn03328, no gene assigned.
- ATP + ala-B + 1-Methylhistidine -> PPi + AMP + Anserine in the cytosol. N(pai)-Methyl-L-histidine:beta-alanine ligase (AMP-forming), no gene assigned.
- H2O + N-Carbamyl-L-glutamate -> CO2 + NH3 + L-Glutamate in the cytosol. rxn00188, no gene assigned.
- NADH + O2 + H+ + 4-Imidazoleacetate -> H2O + NAD + Imidazolone acetate in the cytosol. imidazole-4-acetate,NADH:oxygen oxidoreductase (5-hydroxylating), no gene assigned.
- H2O + Imidazolone acetate -> N-Formimino-L-aspartate in the cytosol. rxn02942, no gene assigned.